Biotin metabolism in Homo sapiens
Subsystem of blankName (QuantitativeBiology/ai-hackathon-humangem), a genome-scale metabolic model of Homo sapiens. It holds 12 reactions and 2 genes.

- biocytin + H2O → biotin + lysine in the nucleus. N6-D-Biotinyl-L-lysine amidohydrolase (EC 3.5.1.12), encoded by BTD.
- biocytin + H2O → biotin + lysine in the extracellular. N6-D-Biotinyl-L-lysine amidohydrolase (EC 3.5.1.12), encoded by BTD.
- biocytin + H2O → biotin + lysine in the cytosol. N6-D-Biotinyl-L-lysine amidohydrolase (EC 3.5.1.12), encoded by BTD.
- ATP + biotin + H+ → biotinyl-5-AMP + PPi in the cytosol. biotin:CoA ligase (AMP-forming) (EC 6.3.4.9, 6.3.4.10, 6.3.4.11, 6.3.4.15), encoded by HLCS.
- apoC-lys + biotinyl-5-AMP → AMP + apoC-lys_btn + H+ in the cytosol. Biotinyl-5'-AMP:apo-[carboxylase] ligase (AMP-forming) (EC 6.3.4.9, 6.3.4.10, 6.3.4.11, 6.3.4.15), encoded by HLCS.
- apoC-lys_btn + H2O → MAM00185c + biocytin in the cytosol. MAR07671 (EC 3.4.-.-), no gene assigned.
- MAM00185c + lysine → apoC-lys + H+ + H2O in the cytosol. MAR07669, no gene assigned.
- lysine + MAM00185m → H+ + H2O + apoC-lys in the mitochondria. Apocarboxylase Formation, Mitochondrial, no gene assigned.
- apoC-lys + biotinyl-5-AMP → AMP + H+ + apoC-lys_btn in the mitochondria. Holocarboxylase Synthestase (Biotin Protein Ligase), Mitochondrial (EC 3.5.1.12), encoded by HLCS.
- H2O + apoC-lys_btn → MAM00185m + biocytin in the mitochondria. Proteolysis of ApoC-Lys-Biotin, Mitochondrial, no gene assigned.
- H2O + biocytin → lysine + biotin in the mitochondria. Biotinidase (Biotin), Mitochondrial (EC 3.5.1.12), encoded by BTD. PMID 12459313, 15059618.
- ATP + H+ + biotin → PPi + biotinyl-5-AMP in the mitochondria. Biotin-[Acetyl Coenzyme A-Carboxylase] Ligase, Mitochondrial (EC 6.3.4.15), encoded by HLCS. PMID 12459313, 7842009.